C_bolteae (behzadk/ParaGEM): Carbohydrates and related molecules
Organism: an organism or community that the file does not name
9 reactions and 6 genes.
The model file names no subsystems; reactions are grouped by the subsystem or pathway that their identifiers have in BiGG, VMH, KEGG or MetaCyc, so a group may be only a fragment of its pathway.

- L-Arabinose + H+ + NADPH <=> NADP+ + L Arabinitol in the cytosol. Arabinose reductase (EC 1.1.1.2, 1.1.1.21), encoded by EDP17135_1.
- H2O + Cellobiose => 2 D-Glucose in the extracellular space. Beta glucosidase  cellobiose (EC 3.2.1.21, 3.2.1.74), encoded by EDP14683_1.
- H2O + Alpha Methyl D glucoside => D-Glucose + Methanol in the extracellular space. Beta glucosidase  methyl alpha D glucoside (EC 3.2.1.21), encoded by EDP14683_1.
- H2O + Beta Methylglucoside => D-Glucose + Methanol in the extracellular space. Beta glucosidase (EC 3.2.1.21), encoded by EDP14683_1.
- ATP + D Gluconate => 6-Phospho-D-gluconate + ADP + H+ in the cytosol. Gluconokinase (EC 2.7.1.12), no gene assigned.
- 3 H2O + Alpha L Arabinan => 3 L-Arabinose in the extracellular space. Alpha N arabinofuranosidase, encoded by EDP19480_1.
- 2 H2O + Dextrin => 2 D-Glucose in the cytosol. Maltodextrin glucosidase  dextrin, encoded by EDP17818_1.
- H2O + Salicin 6-phosphate => D-Glucose 6-phosphate + 2 Hydroxymethyl phenol in the cytosol. Salicin 6 phosphate glucohydrolase (EC 3.2.1.86), encoded by EDP12522_1.
- H+ + L-tartrate => CO2 + (R)-Glycerate in the cytosol. Tartrate decarboxylase (EC 4.1.1.73), encoded by EDP13565_1.

Genes: EDP17135_1, EDP14683_1, EDP19480_1, EDP17818_1, EDP12522_1, EDP13565_1